Pichia pastoris GEM model (genmnz/ashry): Exchange reaction
Organism: Komagataella pastoris
175 reactions.

Boundary reactions, extracellular space, both ways: H2O; Trehalose; D-Glucose; L-Asparagine; Ammonium; L-Aspartate; FMN; Phosphate; Riboflavin; Thiamine diphosphate; H+; Thiamine; Phosphatidylcholine, yeast-specific; Average fatty acid; 1-Acyl-sn-glycerol-3-phosphocholine, yeast-specific; episterol ester, yeast-specific; episterol; ergosterol ester, yeast-specific; Ergosterol; fecosterol ester, yeast-specific; fecosterol; lanosterol ester, yeast-specific; Lanosterol; zymosterol ester, yeast-specific; zymosterol; Thiamin monophosphate; Chitin (monomer); Chitosan; Acetate; sn-glycero-3-Phosphocholine; 1,3-beta-D-Glucan; phosphatidyl-1D-myo-inositol, yeast-specific; sn-Glycero-3-phospho-1-inositol; Allantoin; Oxygen; Sulfate; Nitrate; Sulfur; octadecenoate; Glycerol; D-Sorbitol; D-Mannitol; Fe2+; D-Lactate; Ethanol; Methanol; Formate; Pyruvate; 2-Hydroxybutyrate; 2-methylbutyl acetate; 2-Methylbutanal; 2-methyl-1-butanol; 2-methylpropanal; 2-Phenylethanol; 3-Carboxy-3-hydroxy-4-methylpentanoate; 3-Methylbutanal; (S)-3-Methyl-2-oxopentanoate; 4-Aminobenzoate; 5-Aminolevulinate; 8-Amino-7-oxononanoate; L-Arabinitol; 4-Aminobutanoate; Acetaldehyde; ethylacetate; acyl carrier protein; Adenine; Adenosine; L-Malate; 2-Oxoglutarate; D-Alanine; L-Alanine; Allantoate; S-Adenosyl-L-methionine; D-Arabinose; L-Arabinose; L-Arginine; BDOH; Biotin; Choline; Citrate; Carnitine; Cytosine; L-Cysteine; Cytidine; Deoxyadenosine; 7,8-Diaminononanoate; Deoxycytidine; Deoxyguanosine; Deoxyinosine; dTTP; Deoxyuridine; Ethanolamine; D-Fructose; Fumarate; D-Galactose; D-Glucosamine 6-phosphate; Glycolaldehyde; L-Glutamine; L-Glutamate; Glyoxylate; Glycine; Guanosine; Oxidized glutathione; Reduced glutathione; Guanine; Hexadecanoate; Hexadecenoate; L-Histidine; Hypoxanthine; Isoamyl acetate; Isoamyl alcohol; isobutyl acetate; Isobutyl alcohol; Indole-3-acetaldehyde; L-Isoleucine; Indole-3-ethanol; Inosine; myo-Inositol; potassium; L-Leucine; L-Lactate; L-Lysine; Maltose; D-Mannose; Melibiose; L-Methionine; S-Methyl-L-methionine; Nicotinate; NADP; Sodium; N,N-bisformyl-dityrosine; Nicotinamide D-ribonucleotide; Oxaloacetate; octadecanoate; octadecadienoate; Ornithine; Phenylacetaldehyde; Adenosine 3',5'-bisphosphate; Phenethyl acetate; D-Phenylalanine; L-Phenylalanine; (R)-Pantothenate; L-Proline; Putrescine; L-Sorbitol; L-Serine; Sulfite; Spermidine; Spermine; L-Sorbose.
Boundary reactions, extracellular space, both ways: Succinate; Sucrose; Taurine; Thymidine; L-Threonine; Thymine; L-Tryptophan; tetradecanoate; L-Tyrosine; Uracil; Urea; Uridine; L-Valine; Xanthine; Xanthosine; D-Xylose; Xylitol; Pectin; D-Galacturonate; D-Arabitol; L-rhamnose.
Boundary reactions, extracellular space, leaves the system: CO2; Biomass; fab; rol.